# Cardiolipin Biosynthesis CL(22:5(4Z,7Z,10Z,13Z,16Z)/18:2(9Z,12Z)/18:0/20:5(5Z,8Z,11Z,14Z,17Z)) (SMP0243280)

Organism: Homo sapiens
Category: Metabolite Pathway / Metabolic

## Summary
Cardiolipin (CL) is an important component of the inner mitochondrial membrane where it constitutes about 20% of the total lipid composition. It is essential for the optimal function of numerous enzymes that are involved in mitochondrial energy metabolism (Wikipedia). Cardiolipin biosynthesis occurs mainly in the mitochondria, but there also exists an alternative synthesis route for CDP-diacylglycerol that takes place in the endoplasmic reticulum. This second route may supplement this pathway. All membrane-localized enzymes are coloured dark green in the image. First, dihydroxyacetone phosphate (or glycerone phosphate) from glycolysis is used by the cytosolic enzyme glycerol-3-phosphate dehydrogenase [NAD(+)] to synthesize sn-glycerol 3-phosphate. Second, the mitochondrial outer membrane enzyme glycerol-3-phosphate acyltransferase esterifies an acyl-group to the sn-1 position of sn-glycerol 3-phosphate to form 1-acyl-sn-glycerol 3-phosphate (lysophosphatidic acid or LPA). Third, the enzyme 1-acyl-sn-glycerol-3-phosphate acyltransferase converts LPA into phosphatidic acid (PA or 1,2-diacyl-sn-glycerol 3-phosphate) by esterifying an acyl-group to the sn-2 position of the glycerol backbone. PA is then transferred to the inner mitochondrial membrane to continue cardiolipin synthesis. Fourth, magnesium-dependent phosphatidate cytidylyltransferase catalyzes the conversion of PA into CDP-diacylglycerol. Fifth, CDP-diacylglycerol--glycerol-3-phosphate 3-phosphatidyltransferase synthesizes phosphatidylglycerophosphate (PGP). Sixth, phosphatidylglycerophosphatase and protein-tyrosine phosphatase dephosphorylates PGP to form phosphatidylglycerol (PG). Last, cardiolipin synthase catalyzes the synthesis of cardiolipin by transferring a phosphatidyl group from a second CDP-diacylglycerol to PG. It requires a divalent metal cation cofactor.

## Reactions among these elements
1. Dihydroxyacetone phosphate + NADH => Glycerol 3-phosphate + NAD; enzyme: Glycerol-3-phosphate dehydrogenase [NAD(+)], cytoplasmic (GPD1)
2. Osbondoyl-CoA + Glycerol 3-phosphate => Coenzyme A + LysoPA(22:5(4Z,7Z,10Z,13Z,16Z)/0:0); enzyme: Glycerol-3-phosphate acyltransferase (GPAM)
3. LysoPA(22:5(4Z,7Z,10Z,13Z,16Z)/0:0) + Linoleoyl-CoA => PA(22:5(4Z,7Z,10Z,13Z,16Z)/18:2(9Z,12Z)) + Coenzyme A; enzyme: 1-Acyl-sn-glycerol-3-phosphate acyltransferase epsilon (AGPAT5)
4. Cytidine triphosphate + PA(22:5(4Z,7Z,10Z,13Z,16Z)/18:2(9Z,12Z)) => Pyrophosphate + CDP-DG(22:5(4Z,7Z,10Z,13Z,16Z)/18:2(9Z,12Z)); enzyme: Phosphatidate cytidylyltransferase 2 (CDS2)
5. CDP-DG(22:5(4Z,7Z,10Z,13Z,16Z)/18:2(9Z,12Z)) + Glycerol 3-phosphate => PGP(22:5(4Z,7Z,10Z,13Z,16Z)/18:2(9Z,12Z)) + Cytidine monophosphate; enzyme: CDP-diacylglycerol--glycerol-3-phosphate 3-phosphatidyltransferase, mitochondrial (PGS1)

## Proteins
Glycerol-3-phosphate dehydrogenase [NAD(+)], cytoplasmic (GPD1, P21695); 1-Acyl-sn-glycerol-3-phosphate acyltransferase epsilon (AGPAT5, Q9NUQ2); Phosphatidate cytidylyltransferase 2 (CDS2, O95674); CDP-diacylglycerol--glycerol-3-phosphate 3-phosphatidyltransferase, mitochondrial (PGS1, Q32NB8); Phosphatidylglycerophosphatase and protein-tyrosine phosphatase 1 (PTPMT1, Q8WUK0); Cardiolipin synthase (CRLS1, Q9UJA2); Glycerol-3-phosphate acyltransferase

## Genes in the diagram
GPAM

## Metabolites
CDP-DG(18:0/20:5(5Z,8Z,11Z,14Z,17Z)); CDP-DG(22:5(4Z,7Z,10Z,13Z,16Z)/18:2(9Z,12Z)); Coenzyme A; Cytidine monophosphate; Cytidine triphosphate; Dihydroxyacetone phosphate; Glycerol 3-phosphate; Hydrogen Ion; Linoleoyl-CoA; LysoPA(22:5(4Z,7Z,10Z,13Z,16Z)/0:0); NAD; NADH; Osbondoyl-CoA; PA(22:5(4Z,7Z,10Z,13Z,16Z)/18:2(9Z,12Z)); PG(16:0/16:0); PGP(22:5(4Z,7Z,10Z,13Z,16Z)/18:2(9Z,12Z)); Phosphate; Pyrophosphate; Water

## References
PMID 16678169, PMID 21173190, PMID 22409430, PMID 18238778, PMID 16460752, PMID 24549054, PMID 7772607, PMID 14702039, PMID 17974005